Cell wall biosynthesis in Butyricicoccus pullicaecorum 1.2
Subsystem of AGORA 1.03 Butyricicoccus pullicaecorum 1.2, a genome-scale metabolic model of Butyricicoccus pullicaecorum 1.2. It holds 52 reactions and 19 genes.

reaction | equation | compartment | EC | gene rule | PMID
R07384 | CMP + 2 H+ + Plasmenylethanolamine ⇌ 1-Alkenyl-2-acylglycerol + CDP-ethanolamine(1-) | cytosol | - | g.31101.CDS.2856 | -
CDP-glycerol polyglycerophosphate glycerophosphotransferase | N-Acetyl-beta-D-mannosaminyl-1,4-N-acetyl-D- glucosaminyldiphosphoundecaprenol + 45 CDPglycerol ⇌ 45 CMP + 45 H+ + Prenol-45n teichoic acid | cytosol | - | unknown gene | -
D-alanine-polyphosphoribitol ligase | 45 D-alanine + 45 ATP + Prenol-45n teichoic acid → 45 AMP + 45 H2O + 45 Diphosphate + Prenol-45n teichoic acid-alanine substituted | cytosol | - | unknown gene | -
Teichoic acid D-alanine substituted export | Peptidoglycan polymer (n-1 subunits) + Prenol-45n teichoic acid-alanine substituted ⇌ glycerol teichoic acid (n=45), linked, D-ala substituted + Undecaprenyl phosphate | cytosol | - | unknown gene | -
UDP-N-acetylglucosamine:undecaprenylphosphate N-acetylglucosamine -1-phosphate transferase | UDP-N-acetyl-alpha-D-glucosamine(2-) + Undecaprenyl phosphate → UMP + Undecaprenyl diphospho N-acetyl-glucosamine | cytosol | - | g.31101.CDS.580 | -
Minor teichoic acid synthesis (n=30) | H2O + 30 UDP-N-acetyl-D-galactosamine(2-) + 30 UDPglucose ⇌ minor teichoic acid (acetylgalactosamine glucose phosphate, n=30) + 30 UDP + 30 UMP | cytosol | - | unknown gene | -
phospho-N-acetylmuramoyl-pentapeptide-transferase (gamma-glutamate) | UDP-N-acetylmuramoyl-L-alanyl-gamma-D-glutamyl-L-lysyl-D-alanyl-D-alanine + Undecaprenyl phosphate → Undecaprenyl-diphospho-N-acetylmuramoyl-L-alanyl-gamma-D-glutamyl-L-lysyl-D-alanyl-D-alanine + UMP | cytosol | 2.7.8.13 | g.31101.CDS.2856 | -
UDP-N-acetylglucosamine-N-acetylmuramyl-(pentapeptide)pyrophosphoryl-undecaprenol N-acetylglucosamine transferase | Undecaprenyl-diphospho-N-acetylmuramoyl-L-alanyl-gamma-D-glutamyl-L-lysyl-D-alanyl-D-alanine + UDP-N-acetyl-alpha-D-glucosamine(2-) → H+ + Undecaprenyl-diphospho-N-acetylmuramoyl-(N-acetylglucosamine)-L-alanyl-gamma-D-glutamyl-L-lysyl-D-alanyl-D-alanine + UDP | cytosol | 2.4.1.227 | g.31101.CDS.2927 | -
glutamine synthetase (uaaGgla) | ATP + Ammonium + Undecaprenyl-diphospho-N-acetylmuramoyl-(N-acetylglucosamine)-L-alanyl-gamma-D-glutamyl-L-lysyl-D-alanyl-D-alanine → ADP + H+ + phosphate + Undecaprenyl-diphospho-N-acetylmuramoyl-(N-acetylglucosamine)-L-alanyl-D-isoglutaminyl-L-lysyl-D-alanyl-D-alanine | cytosol | 6.3.1.2, 6.3.5.- | g.31101.CDS.2726 | -
phospho-N-acetylmuramoyl-pentapeptide-transferase (meso-2,6-diaminopimelate) | Undecaprenyl phosphate + UDP-N-acetylmuramoyl-L-alanyl-D-glutamyl-meso-2,6-diaminopimeloyl-D-alanyl-D-alanine → Undecaprenyl-diphospho-N-acetylmuramoyl-L-alanyl-D-glutamyl-meso-2,6-diaminopimeloyl-D-alanyl-D-alanine + UMP | cytosol | 2.7.8.13 | g.31101.CDS.2856 | -
UDP-N-acetylglucosamine-N-acetylmuramyl-(pentapeptide)pyrophosphoryl-undecaprenol N-acetylglucosamine transferase | UDP-N-acetyl-alpha-D-glucosamine(2-) + Undecaprenyl-diphospho-N-acetylmuramoyl-L-alanyl-D-glutamyl-meso-2,6-diaminopimeloyl-D-alanyl-D-alanine → H+ + Undecaprenyl-diphospho-N-acetylmuramoyl-(N-acetylglucosamine)-L-ala-D-glu-meso-2,6-diaminopimeloyl-D-ala-D-ala + UDP | cytosol | 2.4.1.227 | g.31101.CDS.2927 | -
glutamine synthetase (uaagmda) | ATP + Ammonium + Undecaprenyl-diphospho-N-acetylmuramoyl-(N-acetylglucosamine)-L-ala-D-glu-meso-2,6-diaminopimeloyl-D-ala-D-ala → ADP + H+ + phosphate + Undecaprenyl-diphospho-N-acetylmuramoyl-(N-acetylglucosamine)-L-alanyl-D-glutaminyl-meso-2,6-diaminopimeloyl-D-alanyl-D-alanine | cytosol | 6.3.1.2 | g.31101.CDS.2726 | -
Peptidoglycan subunit synthesis | Peptidoglycan polymer (n-1 subunits) + H+ + Undecaprenyl-diphospho-N-acetylmuramoyl-(N-acetylglucosamine)-L-ala-D-glu-meso-2,6-diaminopimeloyl-D-ala-D-ala → Peptidoglycan polymer (n subunits) + CO2 + Undecaprenyl diphosphate | cytosol | - | g.31101.CDS.294 | -
undecaprenyl-diphosphatase | H2O + Undecaprenyl diphosphate → H+ + phosphate + Undecaprenyl phosphate | cytosol | - | g.31101.CDS.3117 | -
Teichoic acid glucose substituted export | Peptidoglycan polymer (n-1 subunits) + Prenol-45n teichoic acid-glucose substituted ⇌ glycerol teichoic acid (n=45), linked, glucose substituted + Undecaprenyl phosphate | cytosol | - | unknown gene | -
Teichoic acid unsubstituted export | Peptidoglycan polymer (n-1 subunits) + Prenol-45n teichoic acid ⇌ glycerol teichoic acid (n=45), linked, unsubstituted + Undecaprenyl phosphate | cytosol | - | unknown gene | -
Polyglycerol-phosphate alpha-glucosyltransferase | Prenol-45n teichoic acid + 45 UDPglucose ⇌ 45 H+ + Prenol-45n teichoic acid-glucose substituted + 45 UDP | cytosol | - | unknown gene | -
Ethanolamine ammonia-lyase | Ethanolamine → acetaldehyde + Ammonium | cytosol | 4.3.1.7 | g.31101.CDS.1119 or g.31101.CDS.1173 or g.31101.CDS.235 | -
glucosamine-1-phosphate N-acetyltransferase | Acetyl-CoA + D-Glucosamine 1-phosphate → N-Acetyl-D-glucosamine 1-phosphate + CoA + H+ | cytosol | 2.3.1.157, 2.3.1.4 | 1203606.4.peg.139 | -
glutamine synthetase (uaaAgld) | ATP + Ammonium + Undecaprenyl-diphospho-N-acetylmuramoyl-(N-acetylglucosamine)-L-alanyl-D-glutamyl-L-lysyl-D-alanyl-D-alanine → ADP + H+ + phosphate + Undecaprenyl-diphospho-N-acetylmuramoyl-(N-acetylglucosamine)-L-alanyl-D-glutaminyl-L-lysyl-D-alanyl-D-alanine | cytosol | 6.3.1.2 | g.31101.CDS.2726 | -
Hexadecanoyl(palmitoyl)-glycerol-3-phosphate O-acyltransferase | Glycerol 3-phosphate + fa6coa,Iso-C16:0 CoA Isohexadecanoyl-CoA ⇌ 1-hexadecanoyl-sn-glycerol 3-phosphate + CoA | cytosol | - | g.31101.CDS.500 and g.31101.CDS.2946 | -
isoheptadecanoyl-UDP-glucosyltransferase (monoglucosyl) | 1,2-Diisoheptadecanoyl-sn-glycerol + UDPglucose ⇌ H+ + Monoglucosyl-1,2 diisoheptadecanoylglycerol + UDP | cytosol | - | unknown gene | -
isoheptadecanoyl-UDP-glucosyltransferase (diglucosyl) | Monoglucosyl-1,2 diisoheptadecanoylglycerol + UDPglucose ⇌ Diglucosyl-1,2 diisoheptadecanoylglycerol + H+ + UDP | cytosol | - | unknown gene | -
isoheptadecanoyl-lipoteichoic acid synthesis (n=24), linked, unsubstituted | 24 CDPglycerol + Diglucosyl-1,2 diisoheptadecanoylglycerol ⇌ 24 CMP + 24 H+ + Isoheptadecanoyllipoteichoic acid (n=24), linked, unsubstituted | cytosol | - | unknown gene | -
Isoheptadecanoyl-lipoteichoic acid synthesis n=24 linked glucose substituted | Isoheptadecanoyllipoteichoic acid (n=24), linked, unsubstituted + 24 UDPglucose ⇌ 24 H+ + Isoheptadecanoyllipoteichoic acid (n=24), linked, glucose substituted + 24 UDP | cytosol | - | unknown gene | -
Isoheptadecanoyl-lipoteichoic acid synthesis n=24 unlinked D-alanine substituted | 24 D-alanine + 24 ATP + Isoheptadecanoyllipoteichoic acid (n=24), linked, unsubstituted → 24 AMP + 24 H2O + Isoheptadecanoyllipoteichoic acid (n=24), linked, D-alanine substituted + 24 Diphosphate | cytosol | - | unknown gene | -
isoheptadecanoyl-lipoteichoic acid synthesis (n=24), linked, N-acetylglucosamine substituted | Isoheptadecanoyllipoteichoic acid (n=24), linked, unsubstituted + 24 UDP-N-acetyl-alpha-D-glucosamine(2-) ⇌ 24 H+ + Isoheptadecanoyllipoteichoic acid (n=24), linked, N-acetyl-D-glucosamine + 24 UDP | cytosol | - | g.31101.CDS.580 | -
phosphoglucosamine mutase | D-Glucosamine 1-phosphate ⇌ D-Glucosamine 6-phosphate | cytosol | 5.4.2.10 | 1203606.4.peg.1332 or 1203606.4.peg.570 | -
Stearoyl-glycerol-3-phosphate O-acyltransferase | Glycerol 3-phosphate + Stearoyl-CoA (n-C18:0CoA) → 1-octadecanoyl-sn-glycerol 3-phosphate + CoA | cytosol | - | g.31101.CDS.500 and g.31101.CDS.2946 | -
Stearoyl-UDP-glucosyltransferase monoglucosyl | 1,2-Diacyl-sn-glycerol (dioctadecanoyl, n-C18:0) + UDPglucose → H+ + Monoglucosyl-1,2 distearoylglycerol + UDP | cytosol | - | unknown gene | -
Stearoyl-UDP-glucosyltransferase diglucosyl | Monoglucosyl-1,2 distearoylglycerol + UDPglucose → Diglucosyl-1,2 distearoylglycerol + H+ + UDP | cytosol | - | unknown gene | -
stearoyl-lipoteichoic acid synthesis (n=24), linked, unsubstituted | 24 CDPglycerol + Diglucosyl-1,2 distearoylglycerol ⇌ 24 CMP + 24 H+ + Stearoyllipoteichoic acid (n=24), linked, unsubstituted | cytosol | - | unknown gene | -
Stearoyl-lipoteichoic acsd synthesis n=24 linked glucose substituted | Stearoyllipoteichoic acid (n=24), linked, unsubstituted + 24 UDPglucose ⇌ 24 H+ + Stearoyllipoteichoic acid (n=24), linked, glucose substituted + 24 UDP | cytosol | - | unknown gene | -
Stearoyl-lipoteichoic acid synthesis n=24 unlinked D-alanine substituted | 24 D-alanine + 24 ATP + Stearoyllipoteichoic acid (n=24), linked, unsubstituted → 24 AMP + 24 H2O + 24 Diphosphate + Stearoyllipoteichoic acid (n=24), linked, D-alanine substituted | cytosol | - | unknown gene | -
stearoyl-lipoteichoic acid synthesis (n=24), linked, N-acetylglucosamine substituted | Stearoyllipoteichoic acid (n=24), linked, unsubstituted + 24 UDP-N-acetyl-alpha-D-glucosamine(2-) ⇌ 24 H+ + Stearoyllipoteichoic acid (n=24), linked, N-acetyl-D-glucosamine + 24 UDP | cytosol | - | g.31101.CDS.580 | -
Tetradecanoyl-CoA(myristoyl)-glycerol-3-phosphate O-acyltransferase | Glycerol 3-phosphate + Tetradecanoyl-CoA (n-C14:0CoA) ⇌ 1-tetradecanoyl-sn-glycerol 3-phosphate + CoA | cytosol | - | g.31101.CDS.2946 and g.31101.CDS.500 | -
anteisoheptadecanoyl-lipoteichoic acid synthesis (n=24), linked, unsubstituted | 24 CDPglycerol + Diglucosyl-1,2 dianteisoheptadecanoylglycerol ⇌ Anteisoheptadecanoyllipoteichoic acid (n=24), linked, unsubstituted + 24 CMP + 24 H+ | cytosol | - | unknown gene | -
Anteisoheptadecanoyl-lipoteichoic acid synthesis n=24 linked glucose substituted | Anteisoheptadecanoyllipoteichoic acid (n=24), linked, unsubstituted + 24 UDPglucose ⇌ Anteisoheptadecanoyllipoteichoic acid (n=24), linked, glucose substituted + 24 H+ + 24 UDP | cytosol | - | unknown gene | -
Anteisoheptadecanoyl-lipoteichoic acid synthesis n=24 unlinked D-alanine substituted | Anteisoheptadecanoyllipoteichoic acid (n=24), linked, unsubstituted + 24 D-alanine + 24 ATP → Anteisoheptadecanoyllipoteichoic acid (n=24), linked, D-alanine substituted + 24 AMP + 24 H2O + 24 Diphosphate | cytosol | - | unknown gene | -
anteisoheptadecanoyl-lipoteichoic acid synthesis (n=24), linked, N-acetylglucosamine substituted | Anteisoheptadecanoyllipoteichoic acid (n=24), linked, unsubstituted + 24 UDP-N-acetyl-alpha-D-glucosamine(2-) ⇌ Anteisoheptadecanoyllipoteichoic acid (n=24), linked, N-acetyl-D-glucosamine + 24 H+ + 24 UDP | cytosol | - | g.31101.CDS.580 | -
myristoyl-lipoteichoic acid synthesis (n=24), linked, N-acetylglucosamine substituted | Myristoyllipoteichoic acid (n=24), linked, unsubstituted + 24 UDP-N-acetyl-alpha-D-glucosamine(2-) ⇌ 24 H+ + Myristoyllipoteichoic acid (n=24), linked, N-acetyl-D-glucosamine + 24 UDP | cytosol | - | g.31101.CDS.580 | -
palmitoyl-lipoteichoic acid synthesis (n=24), linked, N-acetylglucosamine substituted | Palmitoyllipoteichoic acid (n=24), linked, unsubstituted + 24 UDP-N-acetyl-alpha-D-glucosamine(2-) ⇌ 24 H+ + Palmitoyllipoteichoic acid (n=24), linked, N-acetyl-D-glucosamine + 24 UDP | cytosol | - | g.31101.CDS.580 | -
anteisopentadecanoyl-lipoteichoic acid synthesis (n=24), linked, N-acetylglucosamine substituted | Anteisopentadecanoyllipoteichoic acid (n=24), linked, unsubstituted + 24 UDP-N-acetyl-alpha-D-glucosamine(2-) ⇌ Anteisopentadecanoyllipoteichoic acid (n=24), linked, N-acetyl-D-glucosamine + 24 H+ + 24 UDP | cytosol | - | g.31101.CDS.580 | -
isotetradecanoyl-lipoteichoic acid synthesis (n=24), linked, N-acetylglucosamine substituted | Isotetradecanoyllipoteichoic acid (n=24), linked, unsubstituted + 24 UDP-N-acetyl-alpha-D-glucosamine(2-) ⇌ 24 H+ + Isotetradecanoyllipoteichoic acid (n=24), linked, N-acetyl-D-glucosamine + 24 UDP | cytosol | - | g.31101.CDS.580 | -
isopentadecanoyl-lipoteichoic acid synthesis (n=24), linked, N-acetylglucosamine substituted | Isopentadecanoyllipoteichoic acid (n=24), linked, unsubstituted + 24 UDP-N-acetyl-alpha-D-glucosamine(2-) ⇌ 24 H+ + Isopentadecanoyllipoteichoic acid (n=24), linked, N-acetyl-D-glucosamine + 24 UDP | cytosol | - | g.31101.CDS.580 | -
isohexadecanoyl-lipoteichoic acid synthesis (n=24), linked, N-acetylglucosamine substituted | Isohexadecanoyllipoteichoic acid (n=24), linked, unsubstituted + 24 UDP-N-acetyl-alpha-D-glucosamine(2-) ⇌ 24 H+ + Isohexadecanoyllipoteichoic acid (n=24), linked, N-acetyl-D-glucosamine + 24 UDP | cytosol | - | g.31101.CDS.580 | -
UDP-N-acetylenolpyruvoylglucosamine reductase | H+ + NADPH + UDP-N-acetyl-3-O-(1-carboxyvinyl)-D-glucosamine → NADP+ + UDP-N-acetylmuramate | cytosol | 1.3.1.98 | g.31101.CDS.554 | -
UDP-N-acetylmuramoyl-L-alanine synthetase | L-alanine + ATP + UDP-N-acetylmuramate → ADP + H+ + phosphate + UDP-N-acetylmuramoyl-L-alanine | cytosol | 6.3.2.8 | g.31101.CDS.1065 | -
UDP-N-acetylmuramoyl-L-alanyl-D-glutamate synthetase | ATP + D-Glutamate + UDP-N-acetylmuramoyl-L-alanine → ADP + H+ + phosphate + UDP-N-acetylmuramoyl-L-alanyl-D-glutamate | cytosol | 6.3.2.9 | g.31101.CDS.44 | -
UDP-N-acetylmuramoyl-L-alanyl-D-glutamyl-meso-2,6-diaminopimelate synthetase | meso-2,6-Diaminoheptanedioate + ATP + UDP-N-acetylmuramoyl-L-alanyl-D-glutamate → ADP + H+ + phosphate + UDP-N-acetylmuramoyl-L-alanyl-D-gamma-glutamyl-meso-2,6-diaminopimelate | cytosol | 6.3.2.13 | g.31101.CDS.2372 | -
UDP-N-acetylmuramoyl-L-alanyl-D-glutamyl-meso-2,6-diaminopimeloyl-D-alanyl-D-alanine synthetase | D-Alanyl-D-alanine + ATP + UDP-N-acetylmuramoyl-L-alanyl-D-gamma-glutamyl-meso-2,6-diaminopimelate → ADP + H+ + phosphate + UDP-N-acetylmuramoyl-L-alanyl-D-glutamyl-meso-2,6-diaminopimeloyl-D-alanyl-D-alanine | cytosol | 6.3.2.10 | g.31101.CDS.2232 | -
Undecaprenyl diphosphate synthase | Farnesyl diphosphate + 8 Isopentenyl diphosphate → 8 Diphosphate + Undecaprenyl diphosphate | cytosol | 2.5.1, 2.5.1.31, 2.5.1. | unknown gene | -

Genes: g.31101.CDS.580, g.31101.CDS.2856, g.31101.CDS.1119, g.31101.CDS.1173, g.31101.CDS.235, 1203606.4.peg.139, g.31101.CDS.2726, g.31101.CDS.500, g.31101.CDS.2946, g.31101.CDS.294, 1203606.4.peg.1332, 1203606.4.peg.570, g.31101.CDS.2372, g.31101.CDS.2927, g.31101.CDS.44, g.31101.CDS.1065, g.31101.CDS.554, g.31101.CDS.3117, g.31101.CDS.2232